One subsystem of Rectum.out.p_ctg.gfa.seq.fa.len.circular.fa.179 (ParkinsonLab/ChickenGIT_modeling), a genome-scale metabolic model of an organism or community that the file does not name: 45 reactions and 6 genes.

1. Dodecanoyl-[acyl-carrier protein]:malonyl-CoA C-acyltransferase(decarboxylating, oxoacyl- and enoyl-reducing), EC 1.3.1.9
   H+ + NADH + (2E)-Dodecenoyl-[acp] -> NAD + Dodecanoyl-ACP  (cytosol)
   Genes: Rectum_out_p_ctg_gfa_seq_fa_len_circular_1523221_1524564 or Rectum_out_p_ctg_gfa_seq_fa_len_circular_24886_24122 or Rectum_out_p_ctg_gfa_seq_fa_len_circular_287271_285607 or Rectum_out_p_ctg_gfa_seq_fa_len_circular_32151_31408

2. dodecanoyl-[acyl-carrier-protein]:malonyl-[acyl-carrier-protein] C-acyltransferase (decarboxylating), EC 2.3.1.179, 2.3.1.41
   H+ + Dodecanoyl-ACP + Malonyl-acyl-carrierprotein- -> CO2 + 3-oxotetradecanoyl-acp + ACP  (cytosol)
   Genes: Rectum_out_p_ctg_gfa_seq_fa_len_circular_1523221_1524564 or Rectum_out_p_ctg_gfa_seq_fa_len_circular_287271_285607 or Rectum_out_p_ctg_gfa_seq_fa_len_circular_31239_30016 or Rectum_out_p_ctg_gfa_seq_fa_len_circular_32151_31408 or Rectum_out_p_ctg_gfa_seq_fa_len_circular_36467_35568

3. (3R)-3-Hydroxybutanoyl-[acyl-carrier-protein] hydro-lyase, EC 4.2.1.59, 4.2.1.58, 4.2.1.60, 4.2.1.61
   (R)-3-Hydroxybutanoyl-[acyl-carrier protein] -> H2O + But-2-enoyl-[acyl-carrier protein]  (cytosol)

4. Butyryl-[acyl-carrier protein]:malonyl-CoA C-acyltransferase(decarboxylating, oxoacyl- and enoyl-reducing), EC 1.3.1.9
   H+ + NADH + But-2-enoyl-[acyl-carrier protein] -> NAD + Butyryl-ACP  (cytosol)
   Genes: Rectum_out_p_ctg_gfa_seq_fa_len_circular_1523221_1524564 or Rectum_out_p_ctg_gfa_seq_fa_len_circular_24886_24122 or Rectum_out_p_ctg_gfa_seq_fa_len_circular_287271_285607 or Rectum_out_p_ctg_gfa_seq_fa_len_circular_32151_31408

5. butyryl-[acyl-carrier protein]:malonyl-[acyl-carrier-protein] C-acyltransferase (decarboxylating), EC 2.3.1.179, 2.3.1.41
   H+ + Butyryl-ACP + Malonyl-acyl-carrierprotein- -> CO2 + 3-Oxohexanoyl-[acp] + ACP  (cytosol)
   Genes: Rectum_out_p_ctg_gfa_seq_fa_len_circular_1523221_1524564 or Rectum_out_p_ctg_gfa_seq_fa_len_circular_287271_285607 or Rectum_out_p_ctg_gfa_seq_fa_len_circular_31239_30016 or Rectum_out_p_ctg_gfa_seq_fa_len_circular_32151_31408 or Rectum_out_p_ctg_gfa_seq_fa_len_circular_36467_35568

6. 3-hydroxyacyl-[acyl-carrier-protein] dehydratase (n-C4:0), EC 4.2.1.59, 4.2.1.58, 4.2.1.60, 4.2.1.61
   (R)-3-Hydroxyacyl-[acyl-carrier protein] <-> H2O + But-2-enoyl-[acyl-carrier protein]  (cytosol)

7. (3R)-3-Hydroxybutanoyl-[acyl-carrier-protein] hydro-lyase, EC 2.3.1.85, 2.3.1.86
   D-3-Hydroxyhexanoyl-[acp] <-> H2O + (2E)-Hexenoyl-[acp]  (cytosol)
   Genes: Rectum_out_p_ctg_gfa_seq_fa_len_circular_1523221_1524564 or Rectum_out_p_ctg_gfa_seq_fa_len_circular_287271_285607 or Rectum_out_p_ctg_gfa_seq_fa_len_circular_32151_31408

8. Hexanoyl-[acyl-carrier protein]:malonyl-CoA C-acyltransferase(decarboxylating, oxoacyl- and enoyl-reducing), EC 1.3.1.9
   H+ + NADH + (2E)-Hexenoyl-[acp] -> NAD + Hexanoyl-ACP  (cytosol)
   Genes: Rectum_out_p_ctg_gfa_seq_fa_len_circular_1523221_1524564 or Rectum_out_p_ctg_gfa_seq_fa_len_circular_24886_24122 or Rectum_out_p_ctg_gfa_seq_fa_len_circular_287271_285607 or Rectum_out_p_ctg_gfa_seq_fa_len_circular_32151_31408

9. hexanoyl-[acyl-carrier protein]:malonyl-[acyl-carrier-protein] C-acyltransferase (decarboxylating), EC 2.3.1.179, 2.3.1.41
   H+ + Hexanoyl-ACP + Malonyl-acyl-carrierprotein- -> CO2 + 3-oxooctanoyl-acp + ACP  (cytosol)
   Genes: Rectum_out_p_ctg_gfa_seq_fa_len_circular_1523221_1524564 or Rectum_out_p_ctg_gfa_seq_fa_len_circular_287271_285607 or Rectum_out_p_ctg_gfa_seq_fa_len_circular_31239_30016 or Rectum_out_p_ctg_gfa_seq_fa_len_circular_32151_31408 or Rectum_out_p_ctg_gfa_seq_fa_len_circular_36467_35568

10. (3R)-3-Hydroxypalmitoyl-[acyl-carrier-protein] hydro-lyase, EC 2.3.1.85, 2.3.1.86
   R-3-hydroxypalmitoyl-acyl-carrierprotein- <-> H2O + (2E)-Hexadecenoyl-[acp]  (cytosol)
   Genes: Rectum_out_p_ctg_gfa_seq_fa_len_circular_1523221_1524564 or Rectum_out_p_ctg_gfa_seq_fa_len_circular_287271_285607 or Rectum_out_p_ctg_gfa_seq_fa_len_circular_32151_31408

11. Hexadecanoyl-[acyl-carrier protein]:malonyl-CoA C-acyltransferase(decarboxylating, oxoacyl- and enoyl-reducing), EC 1.3.1.9
   H+ + NADH + (2E)-Hexadecenoyl-[acp] -> NAD + hexadecanoyl-acp  (cytosol)
   Genes: Rectum_out_p_ctg_gfa_seq_fa_len_circular_1523221_1524564 or Rectum_out_p_ctg_gfa_seq_fa_len_circular_24886_24122 or Rectum_out_p_ctg_gfa_seq_fa_len_circular_287271_285607 or Rectum_out_p_ctg_gfa_seq_fa_len_circular_32151_31408

12. trans hexadecenoyl-[acp] reductase, EC 1.3.1.9
   H+ + NADH + (2E)-Hexadecenoyl-[acp] -> NAD + Palmitoyl-ACP  (cytosol)
   Genes: Rectum_out_p_ctg_gfa_seq_fa_len_circular_24886_24122

13. 3-oxoacyl-[acyl-carrier-protein] synthase (n-C18:0), EC 2.3.1.179, 2.3.1.41
   H+ + Malonyl-acyl-carrierprotein- + Palmitoyl-ACP -> CO2 + ACP + 3-Oxooctadecanoyl-[acyl-carrier protein]  (cytosol)
   Genes: Rectum_out_p_ctg_gfa_seq_fa_len_circular_31239_30016

14. (3R)-3-Hydroxybutanoyl-[acyl-carrier-protein] hydro-lyase, EC 2.3.1.85, 2.3.1.86
   (R)-3-Hydroxydecanoyl-[acyl-carrier protein] <-> H2O + (2E)-Decenoyl-[acp]  (cytosol)
   Genes: Rectum_out_p_ctg_gfa_seq_fa_len_circular_1523221_1524564 or Rectum_out_p_ctg_gfa_seq_fa_len_circular_287271_285607 or Rectum_out_p_ctg_gfa_seq_fa_len_circular_32151_31408

15. Decanoyl-[acyl-carrier protein]:malonyl-CoA C-acyltransferase(decarboxylating, oxoacyl- and enoyl-reducing), EC 1.3.1.9
   H+ + NADH + (2E)-Decenoyl-[acp] -> NAD + Decanoyl-ACP  (cytosol)
   Genes: Rectum_out_p_ctg_gfa_seq_fa_len_circular_1523221_1524564 or Rectum_out_p_ctg_gfa_seq_fa_len_circular_24886_24122 or Rectum_out_p_ctg_gfa_seq_fa_len_circular_287271_285607 or Rectum_out_p_ctg_gfa_seq_fa_len_circular_32151_31408

16. Decanoyl-[acyl-carrier protein]:malonyl-[acyl-carrier-protein] C-acyltransferase (decarboxylating), EC 2.3.1.179, 2.3.1.41
   H+ + Decanoyl-ACP + Malonyl-acyl-carrierprotein- -> CO2 + 3-oxododecanoyl-acp + ACP  (cytosol)
   Genes: Rectum_out_p_ctg_gfa_seq_fa_len_circular_1523221_1524564 or Rectum_out_p_ctg_gfa_seq_fa_len_circular_287271_285607 or Rectum_out_p_ctg_gfa_seq_fa_len_circular_31239_30016 or Rectum_out_p_ctg_gfa_seq_fa_len_circular_32151_31408 or Rectum_out_p_ctg_gfa_seq_fa_len_circular_36467_35568

17. (3R)-3-Hydroxybutanoyl-[acyl-carrier-protein] hydro-lyase, EC 2.3.1.85, 2.3.1.86
   (R)-3-Hydroxyoctanoyl-[acyl-carrier protein] -> H2O + (2E)-Octenoyl-[acp]  (cytosol)
   Genes: Rectum_out_p_ctg_gfa_seq_fa_len_circular_1523221_1524564 or Rectum_out_p_ctg_gfa_seq_fa_len_circular_287271_285607 or Rectum_out_p_ctg_gfa_seq_fa_len_circular_32151_31408

18. Octanoyl-[acyl-carrier protein]:malonyl-CoA C-acyltransferase(decarboxylating, oxoacyl- and enoyl-reducing), EC 1.3.1.9
   H+ + NADH + (2E)-Octenoyl-[acp] -> NAD + Octanoyl-ACP  (cytosol)
   Genes: Rectum_out_p_ctg_gfa_seq_fa_len_circular_1523221_1524564 or Rectum_out_p_ctg_gfa_seq_fa_len_circular_24886_24122 or Rectum_out_p_ctg_gfa_seq_fa_len_circular_287271_285607 or Rectum_out_p_ctg_gfa_seq_fa_len_circular_32151_31408

19. Octanoyl-[acyl-carrier protein]:malonyl-[acyl-carrier-protein] C-acyltransferase (decarboxylating), EC 2.3.1.179, 2.3.1.41
   H+ + Octanoyl-ACP + Malonyl-acyl-carrierprotein- -> CO2 + 3-oxodecanoyl-acp + ACP  (cytosol)
   Genes: Rectum_out_p_ctg_gfa_seq_fa_len_circular_1523221_1524564 or Rectum_out_p_ctg_gfa_seq_fa_len_circular_287271_285607 or Rectum_out_p_ctg_gfa_seq_fa_len_circular_31239_30016 or Rectum_out_p_ctg_gfa_seq_fa_len_circular_32151_31408 or Rectum_out_p_ctg_gfa_seq_fa_len_circular_36467_35568

20. (3R)-3-Hydroxypalmitoyl-[acyl-carrier-protein] hydro-lyase, EC 2.3.1.85, 2.3.1.86
   HMA <-> H2O + (2E)-Tetradecenoyl-[acp]  (cytosol)
   Genes: Rectum_out_p_ctg_gfa_seq_fa_len_circular_1523221_1524564 or Rectum_out_p_ctg_gfa_seq_fa_len_circular_287271_285607 or Rectum_out_p_ctg_gfa_seq_fa_len_circular_32151_31408

21. Tetradecanoyl-[acyl-carrier protein]:malonyl-CoA C-acyltransferase(decarboxylating, oxoacyl- and enoyl-reducing), EC 1.3.1.9
   H+ + NADH + (2E)-Tetradecenoyl-[acp] -> NAD + Myristoyl-ACP  (cytosol)
   Genes: Rectum_out_p_ctg_gfa_seq_fa_len_circular_1523221_1524564 or Rectum_out_p_ctg_gfa_seq_fa_len_circular_24886_24122 or Rectum_out_p_ctg_gfa_seq_fa_len_circular_287271_285607 or Rectum_out_p_ctg_gfa_seq_fa_len_circular_32151_31408

22. Tetradecanoyl-[acyl-carrier protein]:malonyl-[acyl-carrier-protein] C-acyltransferase (decarboxylating), EC 2.3.1.179, 2.3.1.41
   H+ + Myristoyl-ACP + Malonyl-acyl-carrierprotein- -> CO2 + 3-oxohexadecanoyl-acp + ACP  (cytosol)
   Genes: Rectum_out_p_ctg_gfa_seq_fa_len_circular_1523221_1524564 or Rectum_out_p_ctg_gfa_seq_fa_len_circular_287271_285607 or Rectum_out_p_ctg_gfa_seq_fa_len_circular_31239_30016 or Rectum_out_p_ctg_gfa_seq_fa_len_circular_32151_31408 or Rectum_out_p_ctg_gfa_seq_fa_len_circular_36467_35568

23. acyl-[acyl-carrier-protein]:NAD+ oxidoreductase, EC 1.3.1.9
   H+ + NADH + trans-2,3-Dehydroacyl-[acyl-carrier protein] -> NAD + Acyl-[acyl-carrier protein]  (cytosol)
   Genes: Rectum_out_p_ctg_gfa_seq_fa_len_circular_24886_24122

24. (3R)-3-Hydroxypalmitoyl-[acyl-carrier protein] hydro-lyase, EC 4.2.1.59, 4.2.1.58, 4.2.1.60, 4.2.1.61
   R-3-hydroxypalmitoyl-acyl-carrierprotein- <-> H2O + 2-Hexadecenoyl-[acyl-carrier protein]  (cytosol)

25. rxn07579, EC 1.3.1.9
   H+ + NADH + (2E)-Octadecenoyl-[acp] -> NAD + Stearoyl-[acyl-carrier protein]  (cytosol)
   Genes: Rectum_out_p_ctg_gfa_seq_fa_len_circular_24886_24122

26. 3-hydroxyacyl-[acyl-carrier-protein] dehydratase (n-C12:1), EC 4.2.1.59, 4.2.1.58, 4.2.1.60, 4.2.1.61
   (R)-3-hydroxy-cis-dodec-5-enoyl-[acyl-carrier protein] -> H2O + trans-3-cis-5-dodecenoyl-[acyl-carrier protein]  (cytosol)

27. enoyl-[acyl-carrier-protein] reductase (NADH) (n-C12:1), EC 1.3.1.9
   H+ + NADH + trans-3-cis-5-dodecenoyl-[acyl-carrier protein] <-> NAD + cis-dodec-5-enoyl-[acyl-carrier protein]  (cytosol)
   Genes: Rectum_out_p_ctg_gfa_seq_fa_len_circular_24886_24122

28. 3-oxoacyl-[acyl-carrier-protein] synthase (n-C14:1), EC 2.3.1.179, 2.3.1.41
   H+ + Malonyl-acyl-carrierprotein- + cis-dodec-5-enoyl-[acyl-carrier protein] -> CO2 + ACP + 3-oxo-cis-myristol-7-eoyl-[acyl-carrier protein]  (cytosol)
   Genes: Rectum_out_p_ctg_gfa_seq_fa_len_circular_31239_30016

29. 3-hydroxyacyl-[acyl-carrier-protein] dehydratase (n-C14:1), EC 4.2.1.59, 4.2.1.58, 4.2.1.60, 4.2.1.61
   (R)-3-hydroxy-cis-myristol-7-eoyl-[acyl-carrier protein] -> H2O + trans-3-cis-7-myristoleoyl-[acyl-carrier protein]  (cytosol)

30. enoyl-[acyl-carrier-protein] reductase (NADH) (n-C14:1), EC 1.3.1.9
   H+ + NADH + trans-3-cis-7-myristoleoyl-[acyl-carrier protein] <-> NAD + Tetradecenoyl-ACP  (cytosol)
   Genes: Rectum_out_p_ctg_gfa_seq_fa_len_circular_24886_24122

31. 3-oxoacyl-[acyl-carrier-protein] synthase (n-C16:1), EC 2.3.1.179, 2.3.1.41
   H+ + Malonyl-acyl-carrierprotein- + Tetradecenoyl-ACP -> CO2 + ACP + 3-oxo-cis-palm-9-eoyl-[acyl-carrier protein]  (cytosol)
   Genes: Rectum_out_p_ctg_gfa_seq_fa_len_circular_31239_30016

32. 3-hydroxyacyl-[acyl-carrier-protein] dehydratase (n-C16:1), EC 4.2.1.59, 4.2.1.58, 4.2.1.60, 4.2.1.61
   (R)-3-hydroxy-cis-palm-9-eoyl-[acyl-carrier protein] -> H2O + trans-3-cis-9-palmitoleoyl-[acyl-carrier protein]  (cytosol)

33. enoyl-[acyl-carrier-protein] reductase (NADH) (n-C16:1), EC 1.3.1.9
   H+ + NADH + trans-3-cis-9-palmitoleoyl-[acyl-carrier protein] <-> NAD + Hexadecenoyl-ACP  (cytosol)
   Genes: Rectum_out_p_ctg_gfa_seq_fa_len_circular_24886_24122

34. 3-oxoacyl-[acyl-carrier-protein] synthase (n-C18:1), EC 2.3.1.179, 2.3.1.41
   H+ + Malonyl-acyl-carrierprotein- + Hexadecenoyl-ACP -> CO2 + ACP + 3-oxo-cis-vacc-11-enoyl-[acyl-carrier protein]  (cytosol)
   Genes: Rectum_out_p_ctg_gfa_seq_fa_len_circular_31239_30016

35. 3-hydroxyacyl-[acyl-carrier-protein] dehydratase (n-C18:0), EC 4.2.1.59, 4.2.1.58, 4.2.1.60, 4.2.1.61
   R-3-Hydroxyoctadecanoyl-acyl-carrierprotein- -> H2O + trans-octadec-2-enoyl-[acyl-carrier protein]  (cytosol)

36. 3-hydroxyacyl-[acyl-carrier-protein] dehydratase (n-C18:1), EC 4.2.1.59, 4.2.1.58, 4.2.1.60, 4.2.1.61
   (R)-3-hydroxy-cis-vacc-11-enoyl-[acyl-carrier protein] -> H2O + trans-3-cis-11-vacceoyl-[acyl-carrier protein]  (cytosol)

37. enoyl-[acyl-carrier-protein] reductase (NADH) (n-C18:1), EC 1.3.1.9
   H+ + NADH + trans-3-cis-11-vacceoyl-[acyl-carrier protein] <-> NAD + Octadecenoyl-ACP  (cytosol)
   Genes: Rectum_out_p_ctg_gfa_seq_fa_len_circular_24886_24122

38. 3-oxoacyl-[acyl-carrier-protein] synthase (n-C12:1), EC 2.3.1.179, 2.3.1.41
   H+ + Malonyl-acyl-carrierprotein- + cis-dec-3-enoyl-[acyl-carrier protein] -> CO2 + ACP + 3-oxo-cis-dodec-5-enoyl-[acyl-carrier protein]  (cytosol)
   Genes: Rectum_out_p_ctg_gfa_seq_fa_len_circular_31239_30016

39. b-ketoacyl synthetase (Iso-C14:0), EC 2.3.1.179, 2.3.1.41
   12 H+ + 8 NADPH + 4 Malonyl-acyl-carrierprotein- + Iso-C6:0 ACP -> 4 H2O + 4 CO2 + 8 NADP + 4 ACP + Iso-C14:0 ACP  (cytosol)
   Genes: Rectum_out_p_ctg_gfa_seq_fa_len_circular_31239_30016

40. b-ketoacyl synthetase (Iso-C15:0), EC 2.3.1.179, 2.3.1.41
   12 H+ + 8 NADPH + 4 Malonyl-acyl-carrierprotein- + Iso-C7:0 ACP -> 4 H2O + 4 CO2 + 8 NADP + 4 ACP + iso-C15:0 ACP  (cytosol)
   Genes: Rectum_out_p_ctg_gfa_seq_fa_len_circular_31239_30016

41. b-ketoacyl synthetase (C15:0), EC 2.3.1.179, 2.3.1.41
   15 H+ + 10 NADPH + 5 Malonyl-acyl-carrierprotein- + Fatty Acid (n-C5:0 ACP) -> 5 H2O + 5 CO2 + 10 NADP + 5 ACP + pentadecanoyl-ACP (n-C15:0ACP)  (cytosol)
   Genes: Rectum_out_p_ctg_gfa_seq_fa_len_circular_31239_30016

42. b-ketoacyl synthetase (Iso-C16:0), EC 2.3.1.179, 2.3.1.41
   15 H+ + 10 NADPH + 5 Malonyl-acyl-carrierprotein- + Iso-C6:0 ACP -> 5 H2O + 5 CO2 + 10 NADP + 5 ACP + Iso-C16:0 ACP  (cytosol)
   Genes: Rectum_out_p_ctg_gfa_seq_fa_len_circular_31239_30016

43. b-ketoacyl synthetase (C17:0), EC 2.3.1.179, 2.3.1.41
   18 H+ + 12 NADPH + 6 Malonyl-acyl-carrierprotein- + Fatty Acid (n-C5:0 ACP) -> 6 H2O + 6 CO2 + 12 NADP + 6 ACP + heptadecanoyl-ACP (n-C17:0ACP)  (cytosol)
   Genes: Rectum_out_p_ctg_gfa_seq_fa_len_circular_31239_30016

44. MALONYL-ACPDECARBOX-RXN, EC 2.3.1.179, 2.3.1.41
   H+ + Malonyl-acyl-carrierprotein- -> CO2 + Acetyl-ACP  (cytosol)
   Genes: Rectum_out_p_ctg_gfa_seq_fa_len_circular_31239_30016

45. Acyl-[acyl-carrier-protein]:malonyl-[acyl-carrier-protein] C-acyltransferase (decarboxylating), EC 2.3.1.179, 2.3.1.41
   H+ + Malonyl-acyl-carrierprotein- + Acetyl-ACP -> CO2 + Acetoacetyl-ACP + ACP  (cytosol)
   Genes: Rectum_out_p_ctg_gfa_seq_fa_len_circular_1523221_1524564 or Rectum_out_p_ctg_gfa_seq_fa_len_circular_287271_285607 or Rectum_out_p_ctg_gfa_seq_fa_len_circular_31239_30016 or Rectum_out_p_ctg_gfa_seq_fa_len_circular_32151_31408 or Rectum_out_p_ctg_gfa_seq_fa_len_circular_36467_35568

Subsystem: 8-amino-7-oxononanoate biosynthesis I